Path2Models BMID000000140780: Biosynthesis of ansamycins
Organism: Corynebacterium pseudotuberculosis (strain FRC41)
1 reaction and 1 gene.
The model assigns no subsystems; reactions are grouped by the KEGG pathway of their KEGG reaction, so a group may be only a fragment of its pathway. Arrows are two-way because the pipeline did not curate directions.

1. sedoheptulose-7-phosphate:D-glyceraldehyde-3-phosphate glycolaldehydetransferase, EC 2.2.1.-, 2.2.1.1
   sedoheptulose 7-phosphate(2-) + 1-deoxy-1-imino-D-erythrose 4-phosphate ⇌ 3-amino-3-deoxy-D-fructose 6-phosphate + D-ribose 5-phosphate  (intracellular)
   Genes: cpfrc_01101